Amino sugar and nucleotide sugar metabolism - Anoxybacillus sp. B7M1
KEGG pathway anl00520
Organism: Anoxybacillus sp. B7M1 (Prokaryotes > Bacteria > Bacilli > Anoxybacillus)
The steps and any description are KEGG's general ones. This genome's genes are matched to them by orthology.
Class: Metabolism > Glycan biosynthesis and metabolism

## UDP-MurNAc biosynthesis, Fru-6P => UDP-MurNAc (module M00995, complete in this genome)
Step 1: D-Fructose 6-phosphate => D-Glucosamine 6-phosphate. L-Glutamine + D-Fructose 6-phosphate <=> L-Glutamate + D-Glucosamine 6-phosphate (R00768, EC 2.6.1.16). Catalysed by glutamine---fructose-6-phosphate transaminase (isomerizing): glmS (GFC29_2961).
Step 2: D-Glucosamine 6-phosphate <=> alpha-D-Glucosamine 1-phosphate. alpha-D-Glucosamine 1-phosphate <=> D-Glucosamine 6-phosphate (R02060, EC 5.4.2.10). Catalysed by phosphoglucosamine mutase: glmM (GFC29_2958).
Step 3: alpha-D-Glucosamine 1-phosphate => N-Acetyl-alpha-D-glucosamine 1-phosphate. Acetyl-CoA + alpha-D-Glucosamine 1-phosphate <=> CoA + N-Acetyl-alpha-D-glucosamine 1-phosphate (R05332, EC 2.3.1.157). Catalysed by bifunctional UDP-N-acetylglucosamine pyrophosphorylase / glucosamine-1-phosphate N-acetyltransferase: glmU (GFC29_2803).
Step 4: N-Acetyl-alpha-D-glucosamine 1-phosphate => UDP-N-acetyl-alpha-D-glucosamine. UTP + N-Acetyl-alpha-D-glucosamine 1-phosphate <=> Diphosphate + UDP-N-acetyl-alpha-D-glucosamine (R00416, EC 2.7.7.23). Catalysed by bifunctional UDP-N-acetylglucosamine pyrophosphorylase / glucosamine-1-phosphate N-acetyltransferase: glmU.
Step 5: UDP-N-acetyl-alpha-D-glucosamine => UDP-N-acetyl-3-(1-carboxyvinyl)-D-glucosamine. Phosphoenolpyruvate + UDP-N-acetyl-alpha-D-glucosamine <=> UDP-N-acetyl-3-(1-carboxyvinyl)-D-glucosamine + Orthophosphate (R00660, EC 2.5.1.7). Catalysed by UDP-N-acetylglucosamine 1-carboxyvinyltransferase: murA (GFC29_2594), murA (GFC29_2639).
Step 6: UDP-N-acetyl-3-(1-carboxyvinyl)-D-glucosamine => UDP-N-acetylmuramate. UDP-N-acetylmuramate + NAD+ <=> UDP-N-acetyl-3-(1-carboxyvinyl)-D-glucosamine + NADH + H+ (R03191, EC 1.3.1.98). Catalysed by UDP-N-acetylmuramate dehydrogenase: murB (GFC29_303). Alternatively: UDP-N-acetylmuramate + NADP+ <=> UDP-N-acetyl-3-(1-carboxyvinyl)-D-glucosamine + NADPH + H+ (R03192, EC 1.3.1.98). Catalysed by UDP-N-acetylmuramate dehydrogenase: murB.

## UDP-Glc biosynthesis, Glc => UDP-Glc (module M00549, complete in this genome)
Step 1: alpha-D-Glucose => alpha-D-Glucose 6-phosphate. ATP + alpha-D-Glucose <=> ADP + alpha-D-Glucose 6-phosphate (R01786, EC 2.7.1.2). Catalysed by glucokinase: glcK (GFC29_1709).
Step 2: alpha-D-Glucose 6-phosphate <=> D-Glucose 1-phosphate. D-Glucose 1-phosphate <=> alpha-D-Glucose 6-phosphate (R00959, EC 5.4.2.2). Catalysed by phosphoglucomutase: pgcA (GFC29_3459).
Step 3: D-Glucose 1-phosphate <=> UDP-glucose. UTP + D-Glucose 1-phosphate <=> Diphosphate + UDP-glucose (R00289, EC 2.7.7.9). Catalysed by UTP--glucose-1-phosphate uridylyltransferase: galU (GFC29_3199).

## GDP-Man biosynthesis, Fru-6P => GDP-Man (module M01000, complete in this genome)
Step 1: D-Fructose 6-phosphate <=> D-Mannose 6-phosphate. D-Mannose 6-phosphate <=> D-Fructose 6-phosphate (R00772, EC 5.3.1.8). Catalysed by mannose-6-phosphate isomerase: manA (GFC29_2564), manA (GFC29_2574).
Step 2: D-Mannose 6-phosphate <=> D-Mannose 1-phosphate (R01818, EC 5.4.2.8). Catalysed by mannose-1-phosphate guanylyltransferase / phosphomannomutase: GFC29_1719.
Step 3: D-Mannose 1-phosphate <=> GDP-mannose. GTP + D-Mannose 1-phosphate <=> Diphosphate + GDP-mannose (R00885, EC 2.7.7.13). Catalysed by mannose-1-phosphate guanylyltransferase / phosphomannomutase: GFC29_1719.

## UDP-Gal biosynthesis, Gal => UDP-Gal (module M00554, complete in this genome)
Step 1: alpha-D-Galactose => alpha-D-Galactose 1-phosphate. ATP + alpha-D-Galactose <=> ADP + alpha-D-Galactose 1-phosphate (R01092, EC 2.7.1.6). Catalysed by galactokinase: galK (GFC29_1424).
Step 2: alpha-D-Galactose 1-phosphate <=> UDP-alpha-D-galactose. UDP-glucose + alpha-D-Galactose 1-phosphate <=> D-Glucose 1-phosphate + UDP-alpha-D-galactose (R00955, EC 2.7.7.12). Catalysed by UDPglucose--hexose-1-phosphate uridylyltransferase: galT (GFC29_1422).

## UDP-GlcA/GalA biosynthesis, UDP-Glc => UDP-GlcA => UDP-GalA (module M00999, complete in this genome)
Step 1: UDP-glucose => UDP-glucuronate. UDP-glucose + H2O + 2 NAD+ <=> UDP-glucuronate + 2 NADH + 2 H+ (R00286, EC 1.1.1.22). Catalysed by UDPglucose 6-dehydrogenase: ywqF (GFC29_2530), GFC29_3659.
Step 2: UDP-glucuronate <=> UDP-D-galacturonate (R01385, EC 5.1.3.6). Catalysed by UDP-glucuronate 4-epimerase: GFC29_1971.

## Further reactions
  UDP-glucose <=> UDP-alpha-D-galactose (R00291, EC 5.1.3.2). Catalysed by UDP-glucose 4-epimerase: galE (GFC29_1423).
  D-Glucosamine 6-phosphate => D-Fructose 6-phosphate. D-Glucosamine 6-phosphate + H2O <=> D-Fructose 6-phosphate + Ammonia (R00765, EC 3.5.99.6). Catalysed by glucosamine-6-phosphate deaminase: nagB (GFC29_916).
  UDP-N-acetyl-alpha-D-glucosamine <=> UDP-N-acetyl-D-mannosamine (R00420, EC 5.1.3.14). Catalysed by UDP-N-acetylglucosamine 2-epimerase (non-hydrolysing): GFC29_2532.
  N-Acetyl-D-glucosamine 6-phosphate => D-Glucosamine 6-phosphate. N-Acetyl-D-glucosamine 6-phosphate + H2O <=> D-Glucosamine 6-phosphate + Acetate (R02059, EC 3.5.1.25). Catalysed by N-acetylglucosamine-6-phosphate deacetylase: nagA (GFC29_917).
  N-Acetyl-D-glucosamine => N-Acetyl-D-glucosamine 6-phosphate. Protein N(pi)-phospho-L-histidine + N-Acetyl-D-glucosamine <=> Protein histidine + N-Acetyl-D-glucosamine 6-phosphate (R05199, EC 2.7.1.193). Catalysed by sugar PTS system EIIA component: ptbA (GFC29_814), ptbA (GFC29_815); N-acetylglucosamine PTS system EIICBA or EIICB component: nagE (GFC29_914).
  N-Acetylmuramic acid 6-phosphate <=> N-Acetyl-D-glucosamine 6-phosphate. (R)-Lactate + N-Acetyl-D-glucosamine 6-phosphate <=> N-Acetylmuramic acid 6-phosphate + H2O (R08555, EC 4.2.1.126). Catalysed by N-acetylmuramic acid 6-phosphate etherase: murQ (GFC29_484).
  N-Acetylmuramate => N-Acetylmuramic acid 6-phosphate. N-Acetylmuramate + Protein N(pi)-phospho-L-histidine <=> N-Acetylmuramic acid 6-phosphate + Protein histidine (R08559, EC 2.7.1.192). Catalysed by sugar PTS system EIIA component: ptbA.
  alpha-D-Glucose 6-phosphate <=> beta-D-Fructose 6-phosphate (R02740, EC 5.3.1.9). Catalysed by glucose-6-phosphate isomerase: pgi (GFC29_2189).
  alpha-D-Glucose 6-phosphate <=> D-Fructose 6-phosphate (R13199, EC 5.3.1.9). Catalysed by glucose-6-phosphate isomerase: pgi.
  D-Glucose 1-phosphate <=> ADP-glucose. ATP + D-Glucose 1-phosphate <=> Diphosphate + ADP-glucose (R00948, EC 2.7.7.27). Catalysed by glucose-1-phosphate adenylyltransferase: glgD (GFC29_2151), glgC (GFC29_2152).
  1,4-beta-D-Xylan => D-Xylose. D-Xylose + 1,4-beta-D-Xylan <=> 1,4-beta-D-Xylan + H2O (R01433, EC 3.2.1.37). Catalysed by xylan 1,4-beta-xylosidase: xynB (GFC29_692); xylan 1,4-beta-xylosidase: xylA (GFC29_685).
  D-Fructose => D-Fructose 6-phosphate. ATP + D-Fructose <=> ADP + D-Fructose 6-phosphate (R00760, EC 2.7.1.4). Catalysed by fructokinase: GFC29_2556.
  D-Glucose => alpha-D-Glucose 6-phosphate. Protein N(pi)-phospho-L-histidine + D-Glucose <=> Protein histidine + alpha-D-Glucose 6-phosphate (R02738, EC 2.7.1.199). Catalysed by sugar PTS system EIIA component: ptbA; glucose PTS system EIICBA or EIICB component: ptsG (GFC29_196).

## Other genes on the map
  wecC (GFC29_2529): UDP-N-acetyl-D-mannosamine dehydrogenase [K02472; EC 1.1.1.336]
  GFC29_2415: cytidylyltransferase family protein [K18431; EC 2.7.7.82]
  GFC29_2420: aminotransferase class I and II family protein [K13010; EC 2.6.1.102]

## Modules complete in this genome
  UDP-Glc biosynthesis, Glc => UDP-Glc (M00549)
  UDP-Gal biosynthesis, Gal => UDP-Gal (M00554)
  UDP-GlcNAc biosynthesis, prokaryotes, Fru-6P => UDP-GlcNAc (M00909)
  UDP-MurNAc biosynthesis, Fru-6P => UDP-MurNAc (M00995)
  UDP-GlcA/GalA biosynthesis, UDP-Glc => UDP-GlcA => UDP-GalA (M00999)
  GDP-Man biosynthesis, Fru-6P => GDP-Man (M01000)
